One subsystem of AGORA2 Salmonella enterica subsp enterica serovar Dublin str 3246, a genome-scale metabolic model of Salmonella enterica subsp enterica serovar Dublin str 3246, version 2.01: 4 reactions and 4 genes.

1. Adenine Phosphoribosyltransferase, EC 2.4.2.7, 2.4.2.8
   Adenine + 5-Phospho-alpha-D-ribose 1-diphosphate -> AMP + Diphosphate  (cytosol)
   Genes: SD3246_RS10085

2. Guanine Phosphoribosyltransferase, EC 2.4.2.22, 2.4.2.7, 2.4.2.8
   Guanine + 5-Phospho-alpha-D-ribose 1-diphosphate -> GMP + Diphosphate  (cytosol)
   Genes: SD3246_RS08635 or SD3246_RS09310

3. Hypoxanthine Phosphoribosyltransferase (Hypoxanthine), EC 2.4.2.8
   Hypoxanthine + 5-Phospho-alpha-D-ribose 1-diphosphate -> IMP + Diphosphate  (cytosol)
   Genes: SD3246_RS08635

4. uracil phosphoribosyltransferase, EC 2.4.2.9
   5-Phospho-alpha-D-ribose 1-diphosphate + uracil -> Diphosphate + UMP  (cytosol)
   Genes: unknown gene and SD3246_RS19905

Subsystem: Nucleotide salvage pathway